D-Alanine metabolism in Firmicutes bacterium CAG:534 (metagenomic species pangenome msp_0330)
Subsystem of Gut microbiome atlas model msp_0330, a genome-scale metabolic model of Firmicutes bacterium CAG:534 (metagenomic species pangenome msp_0330). It holds 3 reactions.
The model file names no subsystems; reactions are grouped by the subsystem or pathway that their identifiers have in BiGG, VMH, KEGG or MetaCyc, so a group may be only a fragment of its pathway.

1. L-Alanine racemase (rxn00283), EC 5.1.1.1
   L-Alanine <=> D-Alanine  (cytosol)

2. D-Alanine:2-oxoglutarate aminotransferase (rxn00849), EC 2.6.1.21
   2-Oxoglutarate + D-Alanine <=> Pyruvate + D-Glutamate  (cytosol)

3. D-AlanineD-Alanine ligase (ADP-forming) (rxn00851), EC 6.3.2.4
   ATP + 2 D-Alanine => ADP + Phosphate + H+ + Ala-Ala  (cytosol)